One subsystem of Lactobacillus helveticus DSM 20075 (Tjmoutinho/Lactobacillus), a genome-scale metabolic model of Lactobacillus helveticus DSM 20075 = CGMCC 1.1877: 6 reactions and 8 genes.
The model file names no subsystems; reactions are grouped by the subsystem or pathway that their identifiers have in BiGG, VMH, KEGG or MetaCyc, so a group may be only a fragment of its pathway.

- ATP + Thiamin <-> AMP + TPP + H+ in the cytosol. ATP:thiamine diphosphotransferase (EC 2.7.6.2), encoded by 585520_._4_._peg_._1628.
- ATP + H+ + Thiamine phosphate <-> ADP + TPP in the cytosol. ATP:thiamin-phosphate phosphotransferase (EC 2.7.4.16), encoded by 585520_._4_._peg_._1512.
- H2O + Thiamin -> H+ + Toxopyrimidine + 4-Methyl-5--2-hydroxyethyl-thiazole in the cytosol. Thiamin hydrolase (EC 3.5.99.2), encoded by 585520_._4_._peg_._60.
- ATP + Toxopyrimidine <-> ADP + H+ + 4-Amino-5-phosphomethyl-2-methylpyrimidine in the cytosol. ATP:4-amino-5-hydroxymethyl-2-methylpyrimidine 5-phosphotransferase (EC 2.7.1.49), encoded by 585520_._4_._peg_._137.
- ATP + H+ + 4-Amino-5-phosphomethyl-2-methylpyrimidine <-> ADP + 4-Amino-2-methyl-5-diphosphomethylpyrimidine in the cytosol. ATP:4-amino-2-methyl-5-phosphomethylpyrimidine phosphotransferase (EC 2.7.4.7), encoded by 585520_._4_._peg_._137.
- Pyruvate + H+ + Glyceraldehyde3-phosphate -> CO2 + 1-deoxy-D-xylulose5-phosphate in the cytosol. 1-Deoxy-D-xylulose-5-phosphate pyruvate-lyase (carboxylating) (EC 2.2.1.7), encoded by 585520_._4_._peg_._575 or 585520_._4_._peg_._576 or 585520_._4_._peg_._577 or 585520_._4_._peg_._578.

Subsystem: Thiamine metabolism